Glutamate metabolism in an organism or community that the file does not name
Subsystem of MegaModel for ASV10516 from 3 GCFs (ModelSEED/ProjectNotebooks), a genome-scale metabolic model of an organism or community that the file does not name. It holds 5 reactions and 9 genes.
The model file names no subsystems; reactions are grouped by the subsystem or pathway that their identifiers have in BiGG, VMH, KEGG or MetaCyc, so a group may be only a fragment of its pathway.

reaction | equation | compartment | EC | gene rule | PMID
GLNS: Glutamine Synthetase | ATP + L-glutamate + Ammonium => ADP + L-glutamine + H+ + phosphate | cytosol | 6.3.1.2 | CVAR_RS05965 or CVAR_RS05850 | -
GLUN: glutaminase | L-glutamine + H2O => L-glutamate + Ammonium | cytosol | 1.4.1.13, 1.4.7.1, 3.5.1.2, 3.5.1.38, 4.3.3.6, 6.3.4.2, 6.3.5.2, 6.3.5.4, 6.3.5.5 | CVAR_RS06520 or CVAR_RS13160 | -
GLUDC: Glutamate Decarboxylase | L-glutamate + H+ => 4-Aminobutanoate + CO2 | cytosol | 4.1.1.15 | CVAR_RS15455 | -
GLUDy: glutamate dehydrogenase (NADP) | L-glutamate + H2O + NADP+ <=> 2-Oxoglutarate + H+ + NADPH + Ammonium | cytosol | 1.4.1.4 | CVAR_RS09035 | -
GLUOX: L-Glutamate:NADP+ oxidoreductase (transaminating) | 2 L-glutamate + NADP+ <=> 2-Oxoglutarate + L-glutamine + H+ + NADPH | cytosol | 1.4.1.13 | CVAR_RS15055 and (CVAR_RS15060 or CVAR_RS07875) | -

Genes: CVAR_RS05965, CVAR_RS05850, CVAR_RS15455, CVAR_RS09035, CVAR_RS06520, CVAR_RS13160, CVAR_RS15055, CVAR_RS15060, CVAR_RS07875